# Phosphatidylcholine Biosynthesis PC(22:6(4Z,7Z,10Z,13Z,16Z,19Z)/16:1(9Z)) (SMP0014973, PW015844)

Organism: Homo sapiens
Category: Metabolite Pathway / Metabolic

## Description
Phosphatidylcholines (PC) are a class of phospholipids that incorporate a phosphocholine headgroup into a diacylglycerol backbone. They are the most abundant phospholipid in eukaryotic cell membranes and has both structural and signalling roles. In eukaryotes, there exist two phosphatidylcholine biosynthesis pathways: the Kennedy pathway and the methylation pathway. The Kennedy pathway begins with the direct phosphorylation of free choline into phosphocholine followed by conversion into CDP-choline and subsequently phosphatidylcholine. It is the major synthesis route in animals. The methylation pathway involves the 3 successive methylations of phosphatidylethanolamine to form phosphatidylcholine. The first reaction of the Kennedy pathway involves the cytosol-localized enzyme choline/ethanolamine kinase catalyzing the conversion of choline into phosphocholine. Second, choline-phosphate cytidylyltransferase, localized to the endoplasmic reticulum membrane, catalyzes the conversion of phosphocholine to CDP-choline. Last, choline/ethanolaminephosphotransferase catalyzes phosphatidylcholine biosynthesis from CDP-choline. It requires either magnesium or manganese ions as cofactors. A parallel Kennedy pathway forms phosphatidylethanolamine from ethanolamine - the only difference being a different enzyme, ethanolamine-phosphate cytidylyltransferase, catalyzing the second step. Phosphatidylethanolamine is also synthesized from phosphatidylserine in the mitochondrial membrane by phosphatidylserine decarboxylase. Phosphatidylethanolamine funnels into the methylation pathway in which phosphatidylethanolamine N-methyltransferase (PEMT) then catalyzes three sequential N-methylation steps to convert phosphatidylethanolamine to phosphatidylcholine. PEMT uses S-adenosyl-L-methionine as a methyl donor.

## Proteins
Phosphatidylethanolamine N-methyltransferase (PEMT, Q9UBM1); Phosphatidylserine decarboxylase proenzyme (PISD, Q9UG56); Ethanolamine-phosphate cytidylyltransferase (PCYT2, Q99447); Choline/ethanolaminephosphotransferase 1 (CEPT1, Q9Y6K0); Choline kinase alpha (CHKA, P35790); Choline-phosphate cytidylyltransferase A (PCYT1A, P49585)

## Metabolites
Adenosine diphosphate; Adenosine triphosphate; CDP-Choline; CDP-Ethanolamine; Carbon dioxide; Choline; Cytidine monophosphate; Cytidine triphosphate; DG(22:6(4Z,7Z,10Z,13Z,16Z,19Z)/16:1(9Z)/0:0); Ethanolamine; Hydrogen Ion; O-Phosphoethanolamine; PC(22:6(4Z,7Z,10Z,13Z,16Z,19Z)/16:1(9Z)); PE(22:6(4Z,7Z,10Z,13Z,16Z,19Z)/16:1(9Z)); PE-NMe(22:6(4Z,7Z,10Z,13Z,16Z,19Z)/16:1(9Z)); PE-NMe2(22:6(4Z,7Z,10Z,13Z,16Z,19Z)/16:1(9Z)); PS(22:6(4Z,7Z,10Z,13Z,16Z,19Z)/16:1(9Z)); Phosphorylcholine; Pyrophosphate; S-Adenosylhomocysteine; S-Adenosylmethionine

## Reactions and transport
1. PS(22:6(4Z,7Z,10Z,13Z,16Z,19Z)/16:1(9Z)) => PE(22:6(4Z,7Z,10Z,13Z,16Z,19Z)/16:1(9Z)) + Carbon dioxide; enzyme: Phosphatidylserine decarboxylase proenzyme (PISD)
2. PE(22:6(4Z,7Z,10Z,13Z,16Z,19Z)/16:1(9Z)) + S-Adenosylmethionine => S-Adenosylhomocysteine + PE-NMe(22:6(4Z,7Z,10Z,13Z,16Z,19Z)/16:1(9Z)); enzyme: Phosphatidylethanolamine N-methyltransferase (PEMT)
3. PE-NMe(22:6(4Z,7Z,10Z,13Z,16Z,19Z)/16:1(9Z)) + S-Adenosylmethionine => PE-NMe2(22:6(4Z,7Z,10Z,13Z,16Z,19Z)/16:1(9Z)) + S-Adenosylhomocysteine; enzyme: Phosphatidylethanolamine N-methyltransferase (PEMT); EC 2.1.1.71
4. PE-NMe2(22:6(4Z,7Z,10Z,13Z,16Z,19Z)/16:1(9Z)) + S-Adenosylmethionine => PC(22:6(4Z,7Z,10Z,13Z,16Z,19Z)/16:1(9Z)) + S-Adenosylhomocysteine; enzyme: Phosphatidylethanolamine N-methyltransferase (PEMT); EC 2.1.1.71
5. Ethanolamine + Adenosine triphosphate => Adenosine diphosphate + Hydrogen Ion + O-Phosphoethanolamine; enzyme: Choline kinase alpha (CHKA); EC 2.7.1.82
6. Cytidine triphosphate + O-Phosphoethanolamine => CDP-Ethanolamine + Pyrophosphate; enzyme: Ethanolamine-phosphate cytidylyltransferase (PCYT2); EC 2.7.7.14
7. CDP-Ethanolamine + DG(22:6(4Z,7Z,10Z,13Z,16Z,19Z)/16:1(9Z)/0:0) => Cytidine monophosphate + PE(22:6(4Z,7Z,10Z,13Z,16Z,19Z)/16:1(9Z)); enzyme: Choline/ethanolaminephosphotransferase 1 (CEPT1)
8. Choline + Adenosine triphosphate => Adenosine diphosphate + Phosphorylcholine; enzyme: Choline kinase alpha (CHKA)
9. Cytidine triphosphate + Phosphorylcholine => CDP-Choline + Pyrophosphate; enzyme: Choline-phosphate cytidylyltransferase A (PCYT1A); EC 2.7.7.15
10. DG(22:6(4Z,7Z,10Z,13Z,16Z,19Z)/16:1(9Z)/0:0) + CDP-Choline => Cytidine monophosphate + PC(22:6(4Z,7Z,10Z,13Z,16Z,19Z)/16:1(9Z)) + Hydrogen Ion; enzyme: Choline/ethanolaminephosphotransferase 1 (CEPT1)

## References
PMID 19915674, PMID 22791820, PMID 10893425, PMID 24387990, PMID 24387991, PMID 7918629, PMID 9083101, PMID 14702039